Vitamin B12 metabolism in Lactobacillus nov ERR2221384
Subsystem of AGORA2 Lactobacillus nov ERR2221384, a genome-scale metabolic model of Lactobacillus nov ERR2221384, version 2.01. It holds 6 reactions and 1 gene.
Reactions are grouped by the subsystem they have in other AGORA2 strains.

- ATP + Cobinamide + H+ <-> Adenosyl cobinamide + triphosphate(5-) in the cytoplasm. Cobinamide adenyltransferase (EC 2.5.1.17), no gene assigned.
- Adenosyl cobinamide + ATP -> Adenosyl cobinamide phosphate + ADP + H+ in the cytoplasm. Adenosyl cobinamide kinase (EC 2.7.1.156), no gene assigned.
- Adenosyl cobinamide phosphate + GTP + H+ -> Adenosine-GDP-cobinamide + Diphosphate in the cytoplasm. Adenosyl cobinamide phosphate guanyltransferase (EC 2.7.1.156), no gene assigned.
- Adenosine-GDP-cobinamide + N1-(alpha-D-ribosyl)-5,6-dimethylbenzimidazole -> Adenosylcobalamin + GMP + H+ in the cytoplasm. Adenosylcobalamin 5-phosphate synthase (EC 3.1.3.73), no gene assigned.
- 2 S-Adenosyl-L-methionine + Coproporphyrinogen III -> 2 CO2 + 2 5-Deoxyadenosine + 2 L-methionine + Protoporphyrinogen IX in the cytoplasm. Oxygen Independent coproporphyrinogen-III oxidase (EC 1.3.99.22), encoded by ERR2221384.contigs.RAST.CDS.1709.
- N1-(5-Phospho-alpha-D-ribosyl)-5,6-dimethylbenzimidazole + H2O -> phosphate + N1-(alpha-D-ribosyl)-5,6-dimethylbenzimidazole in the cytoplasm. alpha-ribazole 5-phosphate phosphatase (EC 3.1.3.-), no gene assigned.